One subsystem of Path2Models BMID000000141849, a genome-scale metabolic model of Staphylothermus marinus (strain ATCC 43588 / DSM 3639 / F1): 5 reactions and 5 genes.
The model assigns no subsystems; reactions are grouped by the KEGG pathway of their KEGG reaction, so a group may be only a fragment of its pathway. Arrows are two-way because the pipeline did not curate directions.

reaction | equation | compartment | EC | gene rule | PMID
ATP:D-glucose 6-phosphotransferase | H(+) + beta-D-glucose 6-phosphate(2-) + ADP <-> ATP + D-glucopyranose | intracellular | 2.7.1.1, 2.7.1.2 | SMAR_RS07855 [Smar_1514] | -
1D-myo-inositol-3-phosphate lyase (isomerizing) | beta-D-glucose 6-phosphate(2-) <-> 1D-myo-inositol 3-phosphate(2-) | intracellular | 5.5.1.4 | SMAR_RS01500 [Smar_0298] | -
1D-myo-Inositol 3-phosphate phosphohydrolase | H2O + 1D-myo-inositol 3-phosphate(2-) <-> myo-inositol + phosphate | intracellular | 3.1.3.25 | SMAR_RS02765 [Smar_0548] | -
dTTP:alpha-D-glucose-1-phosphate thymidylyltransferase | H(+) + diphosphate(3-) + dTDP-alpha-D-glucose <-> H(+) + dTTP(3-) + alpha-D-glucose 1-phosphate(2-) | intracellular | 2.7.7.24, 2.7.7.33 | SMAR_RS04020 [Smar_0783] | -
alpha-D-Glucose 1-phosphate 1,6-phosphomutase | beta-D-glucose 6-phosphate(2-) <-> alpha-D-glucose 1-phosphate(2-) | intracellular | 5.4.2.2, 5.4.2.5 | glmM [Smar_1286] | -

Genes: SMAR_RS07855, SMAR_RS02765, SMAR_RS01500, SMAR_RS04020, glmM

Subsystem: Streptomycin biosynthesis